AGORA2 Escherichia coli O104 H4 str Ec11 9990: Urea cycle
Organism: Escherichia coli O104 H4 str Ec11 9990
10 reactions and 21 genes.

1. N-acetylglutamate synthase (ACGS), EC 2.3.1.1
   Acetyl-CoA + L-glutamate → N-acetyl-L-glutamate(2-) + CoA + H+  (cytosol)
   Genes: 1240760.3.2059_1.peg
   MetaNetX MNXR30582

2. Acetylornithine deacetylase, reversible (ACODAr), EC 3.5.1.14, 3.5.1.16
   N(2)-acetyl-L-ornithine + H2O ⇌ Acetate + Ornithine  (cytosol)
   Genes: 1240760.3.1881_14.peg or 1240760.3.2706_8.peg or 1240760.3.334_14.peg or 1240760.3.856_10.peg
   MetaNetX MNXR30607

3. Glycine Amidinotransferase, Cytosolic (GLYAMDTRc), EC 2.1.4.1
   L-arginine + Glycine ⇌ guanidinoacetic acid + Ornithine  (cytosol)
   Genes: AK816_RS08580 or AK816_RS17100 or AK816_RS24280 or WP_000130189.1 or AK816_RS19820
   MetaNetX MNXR100312

4. ornithine carbamoyltransferase (OCBT), EC 2.1.3.3
   Carbamoyl phosphate + Ornithine ⇌ L-citrulline + H+ + phosphate  (cytosol)
   Genes: 1240760.3.3744_21.peg
   MetaNetX MNXR51003

5. Ornithine Decarboxylase (ORNDC), EC 4.1.1.17
   H+ + Ornithine → CO2 + Putrescine  (cytosol)
   Genes: (AK816_RS11185 or AK816_RS23280 or WP_000839766.1 or WP_001297242.1) or (AK816_RS10460 or WP_001120711.1)
   Rhea 22967; KEGG R00670; MetaNetX MNXR102209

6. Spermidine Synthase (SPMS), EC 2.5.1.16
   S-Adenosylmethioninamine + Putrescine → 5-Methylthioadenosine + H+ + Spermidine  (cytosol)
   Genes: AK816_RS20390
   KEGG R01920; MetaNetX MNXR95860

7. N-acetyl-g-glutamyl-phosphate reductase (AGPR), EC 1.2.1.38
   2-acetamido-5-oxopentanoate + NADP+ + phosphate ⇌ N-acetyl-L-gamma-glutamyl phosphate(3-) + H+ + NADPH  (cytosol)
   Genes: 1240760.3.3410.peg
   MetaNetX MNXR571

8. Arginase (ARGN), EC 3.5.3.1
   L-arginine + H2O → Ornithine + Urea  (cytosol)
   Genes: WP_071527772.1
   Rhea 20572; KEGG R00551; MetaNetX MNXR95945

9. L-Glutamate 5-Semialdehyde Dehydratase (Spontaneous) (G5SADs)
   L-Glutamate 5-semialdehyde → 1-Pyrroline-5-carboxylate + H2O + H+  (cytosol)
   Rhea 28237; KEGG R03314; MetaNetX MNXR99897

10. L-Glutamine:Pyruvate Aminotransferase (r0156), EC 2.6.1.15
   L-glutamine + Pyruvate → 2-oxoglutaramate + L-alanine  (cytosol)
   Genes: WP_000069260.1
   KEGG R00576; MetaNetX MNXR105309